iCTH665 (maranasgroup/iCTH669): Exchange and demand reactions
Organism: an organism or community that the file does not name
79 reactions.

Boundary reactions, cytosol, leaves the system: biomass pseudometabolite; PPi_c.
Boundary reactions, extracellular space, leaves the system: S Adenosyl 4 methylthio 2 oxobutanoate c; D Methionine e; Adenine_e; Cytidine_e; Uridine_e; Putrescine_e; Guanosine_e; Thymidine_e; Spermidine_e; adenosylcobalamine aka vitain b12 aka coenzyme b12 aka Cobamamide; Ribose_e; CO2_e; Urea_e; H2S_e; L Alanine e; L Arginine e; L Asparagine e; L Aspartate e; L Cysteine e; L Glutamate e; L Glutamine e; Glycine_e; L Histidine e; L Isoleucine e; L Leucine e; L Lysine e; L Methionine e; L Phenylalanine e; L Proline e; L Serine e; L Threonine e; L Tryptophan e; L Tyrosine e; L Valine e; Acetate_e; Formate_e; L Lactate e; H2_e; Pyruvate_e; Succinate_e; L Malate e; S S 2 3 Butanediol e; BDOH_e; 5 Oxoproline e; Isobutyl alcohol e; Fumarate_e; Xylitol_e; Ethanol_e; 1-propanol; 2 methyl 1 butanol e; Glucose equivalents; L Fucose c; D Glucose c; Sorbitol_c; D Fructose c; Citrate_c; Thiamin_e; R-pantothenate; Niacin_e; Riboflavin_e.
Boundary reactions, extracellular space, enters the system: CELB_e.
Boundary reactions, extracellular space, both ways: H plus e; NH3_e; H2O_e; Ca2 plus e; Mg_e; K plus e; Sulfate_e; Phosphate_e; iron ion (3+ charge); Na plus e.
Boundary reactions, extracellular space, closed by default: Glucose 1 phosphate e; Cellotriose_e; Cellotetraose_e; Cellopentaose_e; Cellohexaose_e.
Boundary reactions, cytosol, closed by default: H2O_c.